Transport, extracellular in an organism or community that the file does not name (part 3 of 4)
Subsystem of tmpcompute (MatheusAmorim7/archivesforfastcore), a genome-scale metabolic model of an organism or community that the file does not name. It holds 849 reactions.
The model file names no subsystems; reactions are grouped by the subsystem or pathway that their identifiers have in BiGG, VMH, KEGG or MetaCyc, so a group may be only a fragment of its pathway.

376. Amino Acid-Polyamine-Organocation (APC) TCDB:2.A.3.8.15 (r2041)
   Histidine(s) [ext] + Alanine(c) [cyto] → Histidine(c) [cyto] + Alanine(s) [ext]

377. Y+LAT2 Utilized transport (r1920)
   Alanine(s) [ext] + Na+(s) [ext] + Histidine(c) [cyto] → Alanine(c) [cyto] + Na+(c) [cyto] + Histidine(s) [ext]

378. Amino Acid-Polyamine-Organocation (APC) TCDB:2.A.3.8.15 (r2057)
   Citrulline(s) [ext] + Alanine(c) [cyto] → Citrulline(c) [cyto] + Alanine(s) [ext]

379. Y+LAT2 Utilized transport (r1921)
   Alanine(s) [ext] + Na+(s) [ext] + Citrulline(c) [cyto] → Alanine(c) [cyto] + Na+(c) [cyto] + Citrulline(s) [ext]

380. Y+LAT2 Utilized transport (r1671)
   Histidine(s) [ext] + Citrulline(c) [cyto] ⇌ Histidine(c) [cyto] + Citrulline(s) [ext]

381. Y+LAT2 Utilized transport (r1670)
   Ornithine(s) [ext] + Histidine(c) [cyto] ⇌ Ornithine(c) [cyto] + Histidine(s) [ext]

382. Y+LAT2 Utilized transport (r1924)
   Glutamine(s) [ext] + Na+(s) [ext] + Ornithine(c) [cyto] → Glutamine(c) [cyto] + Na+(c) [cyto] + Ornithine(s) [ext]

383. Amino Acid-Polyamine-Organocation (APC) TCDB:2.A.3.8.1 (r1573)
   Glutamine(s) [ext] + Methionine(c) [cyto] ⇌ Glutamine(c) [cyto] + Methionine(s) [ext]

384. Amino Acid-Polyamine-Organocation (APC) TCDB:2.A.3.8.1 (r1574)
   Glutamine(s) [ext] + Tryptophan(c) [cyto] ⇌ Glutamine(c) [cyto] + Tryptophan(s) [ext]

385. Amino Acid-Polyamine-Organocation (APC) TCDB:2.A.3.8.1 (r1575)
   Glutamine(s) [ext] + Phenylalanine(c) [cyto] ⇌ Glutamine(c) [cyto] + Phenylalanine(s) [ext]

386. Amino Acid-Polyamine-Organocation (APC) TCDB:2.A.3.8.1 (r1576)
   Glutamine(s) [ext] + Tyrosine(c) [cyto] ⇌ Glutamine(c) [cyto] + Tyrosine(s) [ext]

387. Amino Acid-Polyamine-Organocation (APC) TCDB:2.A.3.8.1 (r1578)
   Glutamine(s) [ext] + Leucine(c) [cyto] ⇌ Glutamine(c) [cyto] + Leucine(s) [ext]

388. Amino Acid-Polyamine-Organocation (APC) TCDB:2.A.3.8.1 (r1579)
   Glutamine(s) [ext] + Proline(c) [cyto] ⇌ Glutamine(c) [cyto] + Proline(s) [ext]

389. Amino Acid-Polyamine-Organocation (APC) TCDB:2.A.3.8.1 (r1580)
   Glutamine(s) [ext] + Asparagine(c) [cyto] ⇌ Glutamine(c) [cyto] + Asparagine(s) [ext]

390. Amino Acid-Polyamine-Organocation (APC) TCDB:2.A.3.8.1 (r1581)
   Glutamine(s) [ext] + Valine(c) [cyto] ⇌ Glutamine(c) [cyto] + Valine(s) [ext]

391. Amino Acid-Polyamine-Organocation (APC) TCDB:2.A.3.8.1 (r1583)
   Glutamine(s) [ext] + Homoserine(c) [cyto] ⇌ Glutamine(c) [cyto] + Homoserine(s) [ext]

392. Amino Acid-Polyamine-Organocation (APC) TCDB:2.A.3.8.1 (r1584)
   Glutamine(s) [ext] + Isoleucine(c) [cyto] ⇌ Glutamine(c) [cyto] + Isoleucine(s) [ext]

393. Y+LAT2 Utilized transport (r1734)
   Methionine(s) [ext] + Glutamine(c) [cyto] + Na+(s) [ext] → Methionine(c) [cyto] + Glutamine(s) [ext] + Na+(c) [cyto]

394. Y+LAT2 Utilized transport (r1705)
   Glutamine(s) [ext] + Methionine(c) [cyto] + Na+(s) [ext] → Glutamine(c) [cyto] + Methionine(s) [ext] + Na+(c) [cyto]

395. Y+LAT2 Utilized transport (r1749)
   Tryptophan(s) [ext] + Glutamine(c) [cyto] + Na+(s) [ext] → Tryptophan(c) [cyto] + Glutamine(s) [ext] + Na+(c) [cyto]

396. Y+LAT2 Utilized transport (r1706)
   Glutamine(s) [ext] + Tryptophan(c) [cyto] + Na+(s) [ext] → Glutamine(c) [cyto] + Tryptophan(s) [ext] + Na+(c) [cyto]

397. Y+LAT2 Utilized transport (r1764)
   Phenylalanine(s) [ext] + Glutamine(c) [cyto] + Na+(s) [ext] → Phenylalanine(c) [cyto] + Glutamine(s) [ext] + Na+(c) [cyto]

398. Y+LAT2 Utilized transport (r1707)
   Glutamine(s) [ext] + Phenylalanine(c) [cyto] + Na+(s) [ext] → Glutamine(c) [cyto] + Phenylalanine(s) [ext] + Na+(c) [cyto]

399. Y+LAT2 Utilized transport (r1779)
   Tyrosine(s) [ext] + Glutamine(c) [cyto] + Na+(s) [ext] → Tyrosine(c) [cyto] + Glutamine(s) [ext] + Na+(c) [cyto]

400. Y+LAT2 Utilized transport (r1708)
   Glutamine(s) [ext] + Tyrosine(c) [cyto] + Na+(s) [ext] → Glutamine(c) [cyto] + Tyrosine(s) [ext] + Na+(c) [cyto]

401. Y+LAT2 Utilized transport (r1809)
   Leucine(s) [ext] + Glutamine(c) [cyto] + Na+(s) [ext] → Leucine(c) [cyto] + Glutamine(s) [ext] + Na+(c) [cyto]

402. Y+LAT2 Utilized transport (r1710)
   Glutamine(s) [ext] + Leucine(c) [cyto] + Na+(s) [ext] → Glutamine(c) [cyto] + Leucine(s) [ext] + Na+(c) [cyto]

403. Y+LAT2 Utilized transport (r1824)
   Proline(s) [ext] + Glutamine(c) [cyto] + Na+(s) [ext] → Proline(c) [cyto] + Glutamine(s) [ext] + Na+(c) [cyto]

404. Y+LAT2 Utilized transport (r1711)
   Glutamine(s) [ext] + Proline(c) [cyto] + Na+(s) [ext] → Glutamine(c) [cyto] + Proline(s) [ext] + Na+(c) [cyto]

405. Y+LAT2 Utilized transport (r1854)
   Valine(s) [ext] + Glutamine(c) [cyto] + Na+(s) [ext] → Valine(c) [cyto] + Glutamine(s) [ext] + Na+(c) [cyto]

406. Y+LAT2 Utilized transport (r1713)
   Glutamine(s) [ext] + Valine(c) [cyto] + Na+(s) [ext] → Glutamine(c) [cyto] + Valine(s) [ext] + Na+(c) [cyto]

407. Y+LAT2 Utilized transport (r1884)
   Homoserine(s) [ext] + Glutamine(c) [cyto] + Na+(s) [ext] → Homoserine(c) [cyto] + Glutamine(s) [ext] + Na+(c) [cyto]

408. Y+LAT2 Utilized transport (r1715)
   Glutamine(s) [ext] + Homoserine(c) [cyto] + Na+(s) [ext] → Glutamine(c) [cyto] + Homoserine(s) [ext] + Na+(c) [cyto]

409. Y+LAT2 Utilized transport (r1899)
   Isoleucine(s) [ext] + Glutamine(c) [cyto] + Na+(s) [ext] → Isoleucine(c) [cyto] + Glutamine(s) [ext] + Na+(c) [cyto]

410. Y+LAT2 Utilized transport (r1716)
   Glutamine(s) [ext] + Isoleucine(c) [cyto] + Na+(s) [ext] → Glutamine(c) [cyto] + Isoleucine(s) [ext] + Na+(c) [cyto]

411. Amino Acid-Polyamine-Organocation (APC) TCDB:2.A.3.8.15 (r1994)
   Lysine(s) [ext] + Glutamine(c) [cyto] → Lysine(c) [cyto] + Glutamine(s) [ext]

412. Y+LAT2 Utilized transport (r1922)
   Glutamine(s) [ext] + Na+(s) [ext] + Lysine(c) [cyto] → Glutamine(c) [cyto] + Na+(c) [cyto] + Lysine(s) [ext]

413. Amino Acid-Polyamine-Organocation (APC) TCDB:2.A.3.8.15 (r1995)
   Lysine(s) [ext] + Serine(c) [cyto] → Lysine(c) [cyto] + Serine(s) [ext]

414. Y+LAT2 Utilized transport (r1932)
   Methionine(s) [ext] + Na+(s) [ext] + Lysine(c) [cyto] → Methionine(c) [cyto] + Na+(c) [cyto] + Lysine(s) [ext]

415. Amino Acid-Polyamine-Organocation (APC) TCDB:2.A.3.8.15 (r1996)
   Lysine(s) [ext] + Methionine(c) [cyto] → Lysine(c) [cyto] + Methionine(s) [ext]

416. Y+LAT2 Utilized transport (r1937)
   Tryptophan(s) [ext] + Na+(s) [ext] + Lysine(c) [cyto] → Tryptophan(c) [cyto] + Na+(c) [cyto] + Lysine(s) [ext]

417. Amino Acid-Polyamine-Organocation (APC) TCDB:2.A.3.8.15 (r1997)
   Lysine(s) [ext] + Tryptophan(c) [cyto] → Lysine(c) [cyto] + Tryptophan(s) [ext]

418. Y+LAT2 Utilized transport (r1942)
   Phenylalanine(s) [ext] + Na+(s) [ext] + Lysine(c) [cyto] → Phenylalanine(c) [cyto] + Na+(c) [cyto] + Lysine(s) [ext]

419. Amino Acid-Polyamine-Organocation (APC) TCDB:2.A.3.8.15 (r1998)
   Lysine(s) [ext] + Phenylalanine(c) [cyto] → Lysine(c) [cyto] + Phenylalanine(s) [ext]

420. Y+LAT2 Utilized transport (r1947)
   Tyrosine(s) [ext] + Na+(s) [ext] + Lysine(c) [cyto] → Tyrosine(c) [cyto] + Na+(c) [cyto] + Lysine(s) [ext]

421. Amino Acid-Polyamine-Organocation (APC) TCDB:2.A.3.8.15 (r1999)
   Lysine(s) [ext] + Tyrosine(c) [cyto] → Lysine(c) [cyto] + Tyrosine(s) [ext]

422. Y+LAT2 Utilized transport (r1952)
   Cysteine(s) [ext] + Na+(s) [ext] + Lysine(c) [cyto] → Cysteine(c) [cyto] + Na+(c) [cyto] + Lysine(s) [ext]

423. Amino Acid-Polyamine-Organocation (APC) TCDB:2.A.3.8.15 (r2000)
   Lysine(s) [ext] + Cysteine(c) [cyto] → Lysine(c) [cyto] + Cysteine(s) [ext]

424. Y+LAT2 Utilized transport (r1957)
   Leucine(s) [ext] + Na+(s) [ext] + Lysine(c) [cyto] → Leucine(c) [cyto] + Na+(c) [cyto] + Lysine(s) [ext]

425. Amino Acid-Polyamine-Organocation (APC) TCDB:2.A.3.8.15 (r2001)
   Lysine(s) [ext] + Leucine(c) [cyto] → Lysine(c) [cyto] + Leucine(s) [ext]

426. Y+LAT2 Utilized transport (r1962)
   Proline(s) [ext] + Na+(s) [ext] + Lysine(c) [cyto] → Proline(c) [cyto] + Na+(c) [cyto] + Lysine(s) [ext]

427. Amino Acid-Polyamine-Organocation (APC) TCDB:2.A.3.8.15 (r2002)
   Lysine(s) [ext] + Proline(c) [cyto] → Lysine(c) [cyto] + Proline(s) [ext]

428. Y+LAT2 Utilized transport (r1967)
   Asparagine(s) [ext] + Na+(s) [ext] + Lysine(c) [cyto] → Asparagine(c) [cyto] + Na+(c) [cyto] + Lysine(s) [ext]

429. Amino Acid-Polyamine-Organocation (APC) TCDB:2.A.3.8.15 (r2003)
   Lysine(s) [ext] + Asparagine(c) [cyto] → Lysine(c) [cyto] + Asparagine(s) [ext]

430. Y+LAT2 Utilized transport (r1972)
   Valine(s) [ext] + Na+(s) [ext] + Lysine(c) [cyto] → Valine(c) [cyto] + Na+(c) [cyto] + Lysine(s) [ext]

431. Amino Acid-Polyamine-Organocation (APC) TCDB:2.A.3.8.15 (r2004)
   Lysine(s) [ext] + Valine(c) [cyto] → Lysine(c) [cyto] + Valine(s) [ext]

432. Y+LAT2 Utilized transport (r1977)
   Threonine(s) [ext] + Na+(s) [ext] + Lysine(c) [cyto] → Threonine(c) [cyto] + Na+(c) [cyto] + Lysine(s) [ext]

433. Amino Acid-Polyamine-Organocation (APC) TCDB:2.A.3.8.15 (r2005)
   Lysine(s) [ext] + Threonine(c) [cyto] → Lysine(c) [cyto] + Threonine(s) [ext]

434. Y+LAT2 Utilized transport (r1982)
   Homoserine(s) [ext] + Na+(s) [ext] + Lysine(c) [cyto] → Homoserine(c) [cyto] + Na+(c) [cyto] + Lysine(s) [ext]

435. Amino Acid-Polyamine-Organocation (APC) TCDB:2.A.3.8.15 (r2006)
   Lysine(s) [ext] + Homoserine(c) [cyto] → Lysine(c) [cyto] + Homoserine(s) [ext]

436. Y+LAT2 Utilized transport (r1987)
   Isoleucine(s) [ext] + Na+(s) [ext] + Lysine(c) [cyto] → Isoleucine(c) [cyto] + Na+(c) [cyto] + Lysine(s) [ext]

437. Amino Acid-Polyamine-Organocation (APC) TCDB:2.A.3.8.15 (r2007)
   Lysine(s) [ext] + Isoleucine(c) [cyto] → Lysine(c) [cyto] + Isoleucine(s) [ext]

438. Amino Acid-Polyamine-Organocation (APC) TCDB:2.A.3.8.1 (r1596)
   Serine(s) [ext] + Isoleucine(c) [cyto] ⇌ Serine(c) [cyto] + Isoleucine(s) [ext]

439. Amino Acid-Polyamine-Organocation (APC) TCDB:2.A.3.8.1 (r1585)
   Serine(s) [ext] + Methionine(c) [cyto] ⇌ Serine(c) [cyto] + Methionine(s) [ext]

440. Amino Acid-Polyamine-Organocation (APC) TCDB:2.A.3.8.1 (r1586)
   Serine(s) [ext] + Tryptophan(c) [cyto] ⇌ Serine(c) [cyto] + Tryptophan(s) [ext]

441. Amino Acid-Polyamine-Organocation (APC) TCDB:2.A.3.8.1 (r1587)
   Serine(s) [ext] + Phenylalanine(c) [cyto] ⇌ Serine(c) [cyto] + Phenylalanine(s) [ext]

442. Amino Acid-Polyamine-Organocation (APC) TCDB:2.A.3.8.1 (r1588)
   Serine(s) [ext] + Tyrosine(c) [cyto] ⇌ Serine(c) [cyto] + Tyrosine(s) [ext]

443. Amino Acid-Polyamine-Organocation (APC) TCDB:2.A.3.8.1 (r1589)
   Serine(s) [ext] + Cysteine(c) [cyto] ⇌ Serine(c) [cyto] + Cysteine(s) [ext]

444. Amino Acid-Polyamine-Organocation (APC) TCDB:2.A.3.8.1 (r1590)
   Serine(s) [ext] + Leucine(c) [cyto] ⇌ Serine(c) [cyto] + Leucine(s) [ext]

445. Amino Acid-Polyamine-Organocation (APC) TCDB:2.A.3.8.1 (r1591)
   Serine(s) [ext] + Proline(c) [cyto] ⇌ Serine(c) [cyto] + Proline(s) [ext]

446. Amino Acid-Polyamine-Organocation (APC) TCDB:2.A.3.8.1 (r1592)
   Serine(s) [ext] + Asparagine(c) [cyto] ⇌ Serine(c) [cyto] + Asparagine(s) [ext]

447. Amino Acid-Polyamine-Organocation (APC) TCDB:2.A.3.8.1 (r1593)
   Serine(s) [ext] + Valine(c) [cyto] ⇌ Serine(c) [cyto] + Valine(s) [ext]

448. Amino Acid-Polyamine-Organocation (APC) TCDB:2.A.3.8.1 (r1594)
   Serine(s) [ext] + Threonine(c) [cyto] ⇌ Serine(c) [cyto] + Threonine(s) [ext]

449. Amino Acid-Polyamine-Organocation (APC) TCDB:2.A.3.8.1 (r1595)
   Serine(s) [ext] + Homoserine(c) [cyto] ⇌ Serine(c) [cyto] + Homoserine(s) [ext]

450. Y+LAT2 Utilized transport (r1735)
   Methionine(s) [ext] + Serine(c) [cyto] + Na+(s) [ext] → Methionine(c) [cyto] + Serine(s) [ext] + Na+(c) [cyto]

451. Y+LAT2 Utilized transport (r1720)
   Serine(s) [ext] + Methionine(c) [cyto] + Na+(s) [ext] → Serine(c) [cyto] + Methionine(s) [ext] + Na+(c) [cyto]

452. Y+LAT2 Utilized transport (r1750)
   Tryptophan(s) [ext] + Serine(c) [cyto] + Na+(s) [ext] → Tryptophan(c) [cyto] + Serine(s) [ext] + Na+(c) [cyto]

453. Y+LAT2 Utilized transport (r1721)
   Serine(s) [ext] + Tryptophan(c) [cyto] + Na+(s) [ext] → Serine(c) [cyto] + Tryptophan(s) [ext] + Na+(c) [cyto]

454. Y+LAT2 Utilized transport (r1765)
   Phenylalanine(s) [ext] + Serine(c) [cyto] + Na+(s) [ext] → Phenylalanine(c) [cyto] + Serine(s) [ext] + Na+(c) [cyto]

455. Y+LAT2 Utilized transport (r1722)
   Serine(s) [ext] + Phenylalanine(c) [cyto] + Na+(s) [ext] → Serine(c) [cyto] + Phenylalanine(s) [ext] + Na+(c) [cyto]

456. Y+LAT2 Utilized transport (r1780)
   Tyrosine(s) [ext] + Serine(c) [cyto] + Na+(s) [ext] → Tyrosine(c) [cyto] + Serine(s) [ext] + Na+(c) [cyto]

457. Y+LAT2 Utilized transport (r1723)
   Serine(s) [ext] + Tyrosine(c) [cyto] + Na+(s) [ext] → Serine(c) [cyto] + Tyrosine(s) [ext] + Na+(c) [cyto]

458. Y+LAT2 Utilized transport (r1810)
   Leucine(s) [ext] + Serine(c) [cyto] + Na+(s) [ext] → Leucine(c) [cyto] + Serine(s) [ext] + Na+(c) [cyto]

459. Y+LAT2 Utilized transport (r1725)
   Serine(s) [ext] + Leucine(c) [cyto] + Na+(s) [ext] → Serine(c) [cyto] + Leucine(s) [ext] + Na+(c) [cyto]

460. Y+LAT2 Utilized transport (r1825)
   Proline(s) [ext] + Serine(c) [cyto] + Na+(s) [ext] → Proline(c) [cyto] + Serine(s) [ext] + Na+(c) [cyto]

461. Y+LAT2 Utilized transport (r1726)
   Serine(s) [ext] + Proline(c) [cyto] + Na+(s) [ext] → Serine(c) [cyto] + Proline(s) [ext] + Na+(c) [cyto]

462. Y+LAT2 Utilized transport (r1855)
   Valine(s) [ext] + Serine(c) [cyto] + Na+(s) [ext] → Valine(c) [cyto] + Serine(s) [ext] + Na+(c) [cyto]

463. Y+LAT2 Utilized transport (r1728)
   Serine(s) [ext] + Valine(c) [cyto] + Na+(s) [ext] → Serine(c) [cyto] + Valine(s) [ext] + Na+(c) [cyto]

464. Y+LAT2 Utilized transport (r1885)
   Homoserine(s) [ext] + Serine(c) [cyto] + Na+(s) [ext] → Homoserine(c) [cyto] + Serine(s) [ext] + Na+(c) [cyto]

465. Y+LAT2 Utilized transport (r1730)
   Serine(s) [ext] + Homoserine(c) [cyto] + Na+(s) [ext] → Serine(c) [cyto] + Homoserine(s) [ext] + Na+(c) [cyto]

466. Y+LAT2 Utilized transport (r1900)
   Isoleucine(s) [ext] + Serine(c) [cyto] + Na+(s) [ext] → Isoleucine(c) [cyto] + Serine(s) [ext] + Na+(c) [cyto]

467. Y+LAT2 Utilized transport (r1731)
   Serine(s) [ext] + Isoleucine(c) [cyto] + Na+(s) [ext] → Serine(c) [cyto] + Isoleucine(s) [ext] + Na+(c) [cyto]

468. Amino Acid-Polyamine-Organocation (APC) TCDB:2.A.3.8.15 (r2011)
   Arginine(s) [ext] + Serine(c) [cyto] → Arginine(c) [cyto] + Serine(s) [ext]

469. Y+LAT2 Utilized transport (r1923)
   Glutamine(s) [ext] + Na+(s) [ext] + Arginine(c) [cyto] → Glutamine(c) [cyto] + Na+(c) [cyto] + Arginine(s) [ext]

470. Amino Acid-Polyamine-Organocation (APC) TCDB:2.A.3.8.15 (r2010)
   Arginine(s) [ext] + Glutamine(c) [cyto] → Arginine(c) [cyto] + Glutamine(s) [ext]

471. Y+LAT2 Utilized transport (r1928)
   Serine(s) [ext] + Na+(s) [ext] + Arginine(c) [cyto] → Serine(c) [cyto] + Na+(c) [cyto] + Arginine(s) [ext]

472. Amino Acid-Polyamine-Organocation (APC) TCDB:2.A.3.8.15 (r2012)
   Arginine(s) [ext] + Methionine(c) [cyto] → Arginine(c) [cyto] + Methionine(s) [ext]

473. Y+LAT2 Utilized transport (r1933)
   Methionine(s) [ext] + Na+(s) [ext] + Arginine(c) [cyto] → Methionine(c) [cyto] + Na+(c) [cyto] + Arginine(s) [ext]

474. Amino Acid-Polyamine-Organocation (APC) TCDB:2.A.3.8.15 (r2013)
   Arginine(s) [ext] + Tryptophan(c) [cyto] → Arginine(c) [cyto] + Tryptophan(s) [ext]

475. Y+LAT2 Utilized transport (r1938)
   Tryptophan(s) [ext] + Na+(s) [ext] + Arginine(c) [cyto] → Tryptophan(c) [cyto] + Na+(c) [cyto] + Arginine(s) [ext]

476. Amino Acid-Polyamine-Organocation (APC) TCDB:2.A.3.8.15 (r2014)
   Arginine(s) [ext] + Phenylalanine(c) [cyto] → Arginine(c) [cyto] + Phenylalanine(s) [ext]

477. Y+LAT2 Utilized transport (r1943)
   Phenylalanine(s) [ext] + Na+(s) [ext] + Arginine(c) [cyto] → Phenylalanine(c) [cyto] + Na+(c) [cyto] + Arginine(s) [ext]

478. Amino Acid-Polyamine-Organocation (APC) TCDB:2.A.3.8.15 (r2015)
   Arginine(s) [ext] + Tyrosine(c) [cyto] → Arginine(c) [cyto] + Tyrosine(s) [ext]

479. Y+LAT2 Utilized transport (r1948)
   Tyrosine(s) [ext] + Na+(s) [ext] + Arginine(c) [cyto] → Tyrosine(c) [cyto] + Na+(c) [cyto] + Arginine(s) [ext]

480. Amino Acid-Polyamine-Organocation (APC) TCDB:2.A.3.8.15 (r2016)
   Arginine(s) [ext] + Cysteine(c) [cyto] → Arginine(c) [cyto] + Cysteine(s) [ext]

481. Y+LAT2 Utilized transport (r1953)
   Cysteine(s) [ext] + Na+(s) [ext] + Arginine(c) [cyto] → Cysteine(c) [cyto] + Na+(c) [cyto] + Arginine(s) [ext]

482. Amino Acid-Polyamine-Organocation (APC) TCDB:2.A.3.8.15 (r2017)
   Arginine(s) [ext] + Leucine(c) [cyto] → Arginine(c) [cyto] + Leucine(s) [ext]

483. Y+LAT2 Utilized transport (r1958)
   Leucine(s) [ext] + Na+(s) [ext] + Arginine(c) [cyto] → Leucine(c) [cyto] + Na+(c) [cyto] + Arginine(s) [ext]

484. Amino Acid-Polyamine-Organocation (APC) TCDB:2.A.3.8.15 (r2018)
   Arginine(s) [ext] + Proline(c) [cyto] → Arginine(c) [cyto] + Proline(s) [ext]

485. Y+LAT2 Utilized transport (r1963)
   Proline(s) [ext] + Na+(s) [ext] + Arginine(c) [cyto] → Proline(c) [cyto] + Na+(c) [cyto] + Arginine(s) [ext]

486. Amino Acid-Polyamine-Organocation (APC) TCDB:2.A.3.8.15 (r2019)
   Arginine(s) [ext] + Asparagine(c) [cyto] → Arginine(c) [cyto] + Asparagine(s) [ext]

487. Y+LAT2 Utilized transport (r1968)
   Asparagine(s) [ext] + Na+(s) [ext] + Arginine(c) [cyto] → Asparagine(c) [cyto] + Na+(c) [cyto] + Arginine(s) [ext]

488. Amino Acid-Polyamine-Organocation (APC) TCDB:2.A.3.8.15 (r2020)
   Arginine(s) [ext] + Valine(c) [cyto] → Arginine(c) [cyto] + Valine(s) [ext]

489. Y+LAT2 Utilized transport (r1973)
   Valine(s) [ext] + Na+(s) [ext] + Arginine(c) [cyto] → Valine(c) [cyto] + Na+(c) [cyto] + Arginine(s) [ext]

490. Amino Acid-Polyamine-Organocation (APC) TCDB:2.A.3.8.15 (r2021)
   Arginine(s) [ext] + Threonine(c) [cyto] → Arginine(c) [cyto] + Threonine(s) [ext]

491. Y+LAT2 Utilized transport (r1978)
   Threonine(s) [ext] + Na+(s) [ext] + Arginine(c) [cyto] → Threonine(c) [cyto] + Na+(c) [cyto] + Arginine(s) [ext]

492. Amino Acid-Polyamine-Organocation (APC) TCDB:2.A.3.8.15 (r2022)
   Arginine(s) [ext] + Homoserine(c) [cyto] → Arginine(c) [cyto] + Homoserine(s) [ext]

493. Y+LAT2 Utilized transport (r1983)
   Homoserine(s) [ext] + Na+(s) [ext] + Arginine(c) [cyto] → Homoserine(c) [cyto] + Na+(c) [cyto] + Arginine(s) [ext]

494. Amino Acid-Polyamine-Organocation (APC) TCDB:2.A.3.8.15 (r2023)
   Arginine(s) [ext] + Isoleucine(c) [cyto] → Arginine(c) [cyto] + Isoleucine(s) [ext]

495. Y+LAT2 Utilized transport (r1988)
   Isoleucine(s) [ext] + Na+(s) [ext] + Arginine(c) [cyto] → Isoleucine(c) [cyto] + Na+(c) [cyto] + Arginine(s) [ext]

496. Amino Acid-Polyamine-Organocation (APC) TCDB:2.A.3.8.1 (r1607)
   Methionine(s) [ext] + Isoleucine(c) [cyto] ⇌ Methionine(c) [cyto] + Isoleucine(s) [ext]

497. Amino Acid-Polyamine-Organocation (APC) TCDB:2.A.3.8.1 (r1597)
   Methionine(s) [ext] + Tryptophan(c) [cyto] ⇌ Methionine(c) [cyto] + Tryptophan(s) [ext]

498. Amino Acid-Polyamine-Organocation (APC) TCDB:2.A.3.8.1 (r1598)
   Methionine(s) [ext] + Phenylalanine(c) [cyto] ⇌ Methionine(c) [cyto] + Phenylalanine(s) [ext]

499. Amino Acid-Polyamine-Organocation (APC) TCDB:2.A.3.8.1 (r1599)
   Methionine(s) [ext] + Tyrosine(c) [cyto] ⇌ Methionine(c) [cyto] + Tyrosine(s) [ext]

500. Amino Acid-Polyamine-Organocation (APC) TCDB:2.A.3.8.1 (r1600)
   Methionine(s) [ext] + Cysteine(c) [cyto] ⇌ Methionine(c) [cyto] + Cysteine(s) [ext]

501. Amino Acid-Polyamine-Organocation (APC) TCDB:2.A.3.8.1 (r1602)
   Methionine(s) [ext] + Proline(c) [cyto] ⇌ Methionine(c) [cyto] + Proline(s) [ext]

502. Amino Acid-Polyamine-Organocation (APC) TCDB:2.A.3.8.1 (r1603)
   Methionine(s) [ext] + Asparagine(c) [cyto] ⇌ Methionine(c) [cyto] + Asparagine(s) [ext]

503. Amino Acid-Polyamine-Organocation (APC) TCDB:2.A.3.8.1 (r1604)
   Methionine(s) [ext] + Valine(c) [cyto] ⇌ Methionine(c) [cyto] + Valine(s) [ext]

504. Amino Acid-Polyamine-Organocation (APC) TCDB:2.A.3.8.1 (r1605)
   Methionine(s) [ext] + Threonine(c) [cyto] ⇌ Methionine(c) [cyto] + Threonine(s) [ext]

505. Amino Acid-Polyamine-Organocation (APC) TCDB:2.A.3.8.1 (r1606)
   Methionine(s) [ext] + Homoserine(c) [cyto] ⇌ Methionine(c) [cyto] + Homoserine(s) [ext]

506. Y+LAT2 Utilized transport (r1751)
   Tryptophan(s) [ext] + Methionine(c) [cyto] + Na+(s) [ext] → Tryptophan(c) [cyto] + Methionine(s) [ext] + Na+(c) [cyto]

507. Y+LAT2 Utilized transport (r1736)
   Methionine(s) [ext] + Tryptophan(c) [cyto] + Na+(s) [ext] → Methionine(c) [cyto] + Tryptophan(s) [ext] + Na+(c) [cyto]

508. Y+LAT2 Utilized transport (r1766)
   Phenylalanine(s) [ext] + Methionine(c) [cyto] + Na+(s) [ext] → Phenylalanine(c) [cyto] + Methionine(s) [ext] + Na+(c) [cyto]

509. Y+LAT2 Utilized transport (r1737)
   Methionine(s) [ext] + Phenylalanine(c) [cyto] + Na+(s) [ext] → Methionine(c) [cyto] + Phenylalanine(s) [ext] + Na+(c) [cyto]

510. Y+LAT2 Utilized transport (r1781)
   Tyrosine(s) [ext] + Methionine(c) [cyto] + Na+(s) [ext] → Tyrosine(c) [cyto] + Methionine(s) [ext] + Na+(c) [cyto]

511. Y+LAT2 Utilized transport (r1738)
   Methionine(s) [ext] + Tyrosine(c) [cyto] + Na+(s) [ext] → Methionine(c) [cyto] + Tyrosine(s) [ext] + Na+(c) [cyto]

512. Y+LAT2 Utilized transport (r1796)
   Cysteine(s) [ext] + Methionine(c) [cyto] + Na+(s) [ext] → Cysteine(c) [cyto] + Methionine(s) [ext] + Na+(c) [cyto]

513. Y+LAT2 Utilized transport (r1739)
   Methionine(s) [ext] + Cysteine(c) [cyto] + Na+(s) [ext] → Methionine(c) [cyto] + Cysteine(s) [ext] + Na+(c) [cyto]

514. Y+LAT2 Utilized transport (r1811)
   Leucine(s) [ext] + Methionine(c) [cyto] + Na+(s) [ext] → Leucine(c) [cyto] + Methionine(s) [ext] + Na+(c) [cyto]

515. Y+LAT2 Utilized transport (r1740)
   Methionine(s) [ext] + Leucine(c) [cyto] + Na+(s) [ext] → Methionine(c) [cyto] + Leucine(s) [ext] + Na+(c) [cyto]

516. Y+LAT2 Utilized transport (r1826)
   Proline(s) [ext] + Methionine(c) [cyto] + Na+(s) [ext] → Proline(c) [cyto] + Methionine(s) [ext] + Na+(c) [cyto]

517. Y+LAT2 Utilized transport (r1741)
   Methionine(s) [ext] + Proline(c) [cyto] + Na+(s) [ext] → Methionine(c) [cyto] + Proline(s) [ext] + Na+(c) [cyto]

518. Y+LAT2 Utilized transport (r1841)
   Asparagine(s) [ext] + Methionine(c) [cyto] + Na+(s) [ext] → Asparagine(c) [cyto] + Methionine(s) [ext] + Na+(c) [cyto]

519. Y+LAT2 Utilized transport (r1742)
   Methionine(s) [ext] + Asparagine(c) [cyto] + Na+(s) [ext] → Methionine(c) [cyto] + Asparagine(s) [ext] + Na+(c) [cyto]

520. Y+LAT2 Utilized transport (r1856)
   Valine(s) [ext] + Methionine(c) [cyto] + Na+(s) [ext] → Valine(c) [cyto] + Methionine(s) [ext] + Na+(c) [cyto]

521. Y+LAT2 Utilized transport (r1743)
   Methionine(s) [ext] + Valine(c) [cyto] + Na+(s) [ext] → Methionine(c) [cyto] + Valine(s) [ext] + Na+(c) [cyto]

522. Y+LAT2 Utilized transport (r1871)
   Threonine(s) [ext] + Methionine(c) [cyto] + Na+(s) [ext] → Threonine(c) [cyto] + Methionine(s) [ext] + Na+(c) [cyto]

523. Y+LAT2 Utilized transport (r1744)
   Methionine(s) [ext] + Threonine(c) [cyto] + Na+(s) [ext] → Methionine(c) [cyto] + Threonine(s) [ext] + Na+(c) [cyto]

524. Y+LAT2 Utilized transport (r1886)
   Homoserine(s) [ext] + Methionine(c) [cyto] + Na+(s) [ext] → Homoserine(c) [cyto] + Methionine(s) [ext] + Na+(c) [cyto]

525. Y+LAT2 Utilized transport (r1745)
   Methionine(s) [ext] + Homoserine(c) [cyto] + Na+(s) [ext] → Methionine(c) [cyto] + Homoserine(s) [ext] + Na+(c) [cyto]

526. Y+LAT2 Utilized transport (r1901)
   Isoleucine(s) [ext] + Methionine(c) [cyto] + Na+(s) [ext] → Isoleucine(c) [cyto] + Methionine(s) [ext] + Na+(c) [cyto]

527. Y+LAT2 Utilized transport (r1746)
   Methionine(s) [ext] + Isoleucine(c) [cyto] + Na+(s) [ext] → Methionine(c) [cyto] + Isoleucine(s) [ext] + Na+(c) [cyto]

528. Amino Acid-Polyamine-Organocation (APC) TCDB:2.A.3.8.15 (r2028)
   Ornithine(s) [ext] + Methionine(c) [cyto] → Ornithine(c) [cyto] + Methionine(s) [ext]

529. Y+LAT2 Utilized transport (r1934)
   Methionine(s) [ext] + Na+(s) [ext] + Ornithine(c) [cyto] → Methionine(c) [cyto] + Na+(c) [cyto] + Ornithine(s) [ext]

530. Amino Acid-Polyamine-Organocation (APC) TCDB:2.A.3.8.15 (r2044)
   Histidine(s) [ext] + Methionine(c) [cyto] → Histidine(c) [cyto] + Methionine(s) [ext]

531. Y+LAT2 Utilized transport (r1935)
   Methionine(s) [ext] + Na+(s) [ext] + Histidine(c) [cyto] → Methionine(c) [cyto] + Na+(c) [cyto] + Histidine(s) [ext]

532. Amino Acid-Polyamine-Organocation (APC) TCDB:2.A.3.8.15 (r2060)
   Citrulline(s) [ext] + Methionine(c) [cyto] → Citrulline(c) [cyto] + Methionine(s) [ext]

533. Y+LAT2 Utilized transport (r1936)
   Methionine(s) [ext] + Na+(s) [ext] + Citrulline(c) [cyto] → Methionine(c) [cyto] + Na+(c) [cyto] + Citrulline(s) [ext]

534. Amino Acid-Polyamine-Organocation (APC) TCDB:2.A.3.8.15 (r2058)
   Citrulline(s) [ext] + Glutamine(c) [cyto] → Citrulline(c) [cyto] + Glutamine(s) [ext]

535. Y+LAT2 Utilized transport (r1925)
   Glutamine(s) [ext] + Na+(s) [ext] + Histidine(c) [cyto] → Glutamine(c) [cyto] + Na+(c) [cyto] + Histidine(s) [ext]

536. Amino Acid-Polyamine-Organocation (APC) TCDB:2.A.3.8.15 (r2026)
   Ornithine(s) [ext] + Glutamine(c) [cyto] → Ornithine(c) [cyto] + Glutamine(s) [ext]

537. Y+LAT2 Utilized transport (r1926)
   Glutamine(s) [ext] + Na+(s) [ext] + Citrulline(c) [cyto] → Glutamine(c) [cyto] + Na+(c) [cyto] + Citrulline(s) [ext]

538. Amino Acid-Polyamine-Organocation (APC) TCDB:2.A.3.8.15 (r2042)
   Histidine(s) [ext] + Glutamine(c) [cyto] → Histidine(c) [cyto] + Glutamine(s) [ext]

539. Y+LAT2 Utilized transport (r1930)
   Serine(s) [ext] + Na+(s) [ext] + Histidine(c) [cyto] → Serine(c) [cyto] + Na+(c) [cyto] + Histidine(s) [ext]

540. Amino Acid-Polyamine-Organocation (APC) TCDB:2.A.3.8.15 (r2027)
   Ornithine(s) [ext] + Serine(c) [cyto] → Ornithine(c) [cyto] + Serine(s) [ext]

541. Y+LAT2 Utilized transport (r1929)
   Serine(s) [ext] + Na+(s) [ext] + Ornithine(c) [cyto] → Serine(c) [cyto] + Na+(c) [cyto] + Ornithine(s) [ext]

542. Amino Acid-Polyamine-Organocation (APC) TCDB:2.A.3.8.15 (r2043)
   Histidine(s) [ext] + Serine(c) [cyto] → Histidine(c) [cyto] + Serine(s) [ext]

543. Y+LAT2 Utilized transport (r1931)
   Serine(s) [ext] + Na+(s) [ext] + Citrulline(c) [cyto] → Serine(c) [cyto] + Na+(c) [cyto] + Citrulline(s) [ext]

544. Amino Acid-Polyamine-Organocation (APC) TCDB:2.A.3.8.15 (r2059)
   Citrulline(s) [ext] + Serine(c) [cyto] → Citrulline(c) [cyto] + Serine(s) [ext]

545. r2471
   Serine(s) [ext] + H+(PG)(s) [ext] → Serine(c) [cyto] + H+(PG)(c) [cyto]

546. Major Facilitator(MFS) TCDB:2.A.1.44.1 (r2526)
   Serine(s) [ext] ⇌ Serine(c) [cyto]

547. Y+LAT2 Utilized transport (r1941)
   Tryptophan(s) [ext] + Na+(s) [ext] + Citrulline(c) [cyto] → Tryptophan(c) [cyto] + Na+(c) [cyto] + Citrulline(s) [ext]

548. Amino Acid-Polyamine-Organocation (APC) TCDB:2.A.3.8.1 (r1608)
   Tryptophan(s) [ext] + Phenylalanine(c) [cyto] ⇌ Tryptophan(c) [cyto] + Phenylalanine(s) [ext]

549. Amino Acid-Polyamine-Organocation (APC) TCDB:2.A.3.8.1 (r1609)
   Tryptophan(s) [ext] + Tyrosine(c) [cyto] ⇌ Tryptophan(c) [cyto] + Tyrosine(s) [ext]

550. Amino Acid-Polyamine-Organocation (APC) TCDB:2.A.3.8.1 (r1610)
   Tryptophan(s) [ext] + Cysteine(c) [cyto] ⇌ Tryptophan(c) [cyto] + Cysteine(s) [ext]

551. Amino Acid-Polyamine-Organocation (APC) TCDB:2.A.3.8.1 (r1611)
   Tryptophan(s) [ext] + Leucine(c) [cyto] ⇌ Tryptophan(c) [cyto] + Leucine(s) [ext]

552. Amino Acid-Polyamine-Organocation (APC) TCDB:2.A.3.8.1 (r1612)
   Tryptophan(s) [ext] + Proline(c) [cyto] ⇌ Tryptophan(c) [cyto] + Proline(s) [ext]

553. Amino Acid-Polyamine-Organocation (APC) TCDB:2.A.3.8.1 (r1613)
   Tryptophan(s) [ext] + Asparagine(c) [cyto] ⇌ Tryptophan(c) [cyto] + Asparagine(s) [ext]

554. Amino Acid-Polyamine-Organocation (APC) TCDB:2.A.3.8.1 (r1614)
   Tryptophan(s) [ext] + Valine(c) [cyto] ⇌ Tryptophan(c) [cyto] + Valine(s) [ext]

555. Amino Acid-Polyamine-Organocation (APC) TCDB:2.A.3.8.1 (r1615)
   Tryptophan(s) [ext] + Threonine(c) [cyto] ⇌ Tryptophan(c) [cyto] + Threonine(s) [ext]

556. Amino Acid-Polyamine-Organocation (APC) TCDB:2.A.3.8.1 (r1616)
   Tryptophan(s) [ext] + Homoserine(c) [cyto] ⇌ Tryptophan(c) [cyto] + Homoserine(s) [ext]

557. Amino Acid-Polyamine-Organocation (APC) TCDB:2.A.3.8.1 (r1617)
   Tryptophan(s) [ext] + Isoleucine(c) [cyto] ⇌ Tryptophan(c) [cyto] + Isoleucine(s) [ext]

558. Y+LAT2 Utilized transport (r1767)
   Phenylalanine(s) [ext] + Tryptophan(c) [cyto] + Na+(s) [ext] → Phenylalanine(c) [cyto] + Tryptophan(s) [ext] + Na+(c) [cyto]

559. Y+LAT2 Utilized transport (r1752)
   Tryptophan(s) [ext] + Phenylalanine(c) [cyto] + Na+(s) [ext] → Tryptophan(c) [cyto] + Phenylalanine(s) [ext] + Na+(c) [cyto]

560. Y+LAT2 Utilized transport (r1782)
   Tyrosine(s) [ext] + Tryptophan(c) [cyto] + Na+(s) [ext] → Tyrosine(c) [cyto] + Tryptophan(s) [ext] + Na+(c) [cyto]

561. Y+LAT2 Utilized transport (r1753)
   Tryptophan(s) [ext] + Tyrosine(c) [cyto] + Na+(s) [ext] → Tryptophan(c) [cyto] + Tyrosine(s) [ext] + Na+(c) [cyto]

562. Y+LAT2 Utilized transport (r1797)
   Cysteine(s) [ext] + Tryptophan(c) [cyto] + Na+(s) [ext] → Cysteine(c) [cyto] + Tryptophan(s) [ext] + Na+(c) [cyto]

563. Y+LAT2 Utilized transport (r1754)
   Tryptophan(s) [ext] + Cysteine(c) [cyto] + Na+(s) [ext] → Tryptophan(c) [cyto] + Cysteine(s) [ext] + Na+(c) [cyto]

564. Y+LAT2 Utilized transport (r1812)
   Leucine(s) [ext] + Tryptophan(c) [cyto] + Na+(s) [ext] → Leucine(c) [cyto] + Tryptophan(s) [ext] + Na+(c) [cyto]

565. Y+LAT2 Utilized transport (r1755)
   Tryptophan(s) [ext] + Leucine(c) [cyto] + Na+(s) [ext] → Tryptophan(c) [cyto] + Leucine(s) [ext] + Na+(c) [cyto]

566. Y+LAT2 Utilized transport (r1827)
   Proline(s) [ext] + Tryptophan(c) [cyto] + Na+(s) [ext] → Proline(c) [cyto] + Tryptophan(s) [ext] + Na+(c) [cyto]

567. Y+LAT2 Utilized transport (r1756)
   Tryptophan(s) [ext] + Proline(c) [cyto] + Na+(s) [ext] → Tryptophan(c) [cyto] + Proline(s) [ext] + Na+(c) [cyto]

568. Y+LAT2 Utilized transport (r1842)
   Asparagine(s) [ext] + Tryptophan(c) [cyto] + Na+(s) [ext] → Asparagine(c) [cyto] + Tryptophan(s) [ext] + Na+(c) [cyto]

569. Y+LAT2 Utilized transport (r1757)
   Tryptophan(s) [ext] + Asparagine(c) [cyto] + Na+(s) [ext] → Tryptophan(c) [cyto] + Asparagine(s) [ext] + Na+(c) [cyto]

570. Y+LAT2 Utilized transport (r1857)
   Valine(s) [ext] + Tryptophan(c) [cyto] + Na+(s) [ext] → Valine(c) [cyto] + Tryptophan(s) [ext] + Na+(c) [cyto]

571. Y+LAT2 Utilized transport (r1758)
   Tryptophan(s) [ext] + Valine(c) [cyto] + Na+(s) [ext] → Tryptophan(c) [cyto] + Valine(s) [ext] + Na+(c) [cyto]

572. Y+LAT2 Utilized transport (r1872)
   Threonine(s) [ext] + Tryptophan(c) [cyto] + Na+(s) [ext] → Threonine(c) [cyto] + Tryptophan(s) [ext] + Na+(c) [cyto]

573. Y+LAT2 Utilized transport (r1759)
   Tryptophan(s) [ext] + Threonine(c) [cyto] + Na+(s) [ext] → Tryptophan(c) [cyto] + Threonine(s) [ext] + Na+(c) [cyto]

574. Y+LAT2 Utilized transport (r1887)
   Homoserine(s) [ext] + Tryptophan(c) [cyto] + Na+(s) [ext] → Homoserine(c) [cyto] + Tryptophan(s) [ext] + Na+(c) [cyto]

575. Y+LAT2 Utilized transport (r1760)
   Tryptophan(s) [ext] + Homoserine(c) [cyto] + Na+(s) [ext] → Tryptophan(c) [cyto] + Homoserine(s) [ext] + Na+(c) [cyto]

576. Y+LAT2 Utilized transport (r1902)
   Isoleucine(s) [ext] + Tryptophan(c) [cyto] + Na+(s) [ext] → Isoleucine(c) [cyto] + Tryptophan(s) [ext] + Na+(c) [cyto]

577. Y+LAT2 Utilized transport (r1761)
   Tryptophan(s) [ext] + Isoleucine(c) [cyto] + Na+(s) [ext] → Tryptophan(c) [cyto] + Isoleucine(s) [ext] + Na+(c) [cyto]

578. Amino Acid-Polyamine-Organocation (APC) TCDB:2.A.3.8.15 (r2029)
   Ornithine(s) [ext] + Tryptophan(c) [cyto] → Ornithine(c) [cyto] + Tryptophan(s) [ext]

579. Y+LAT2 Utilized transport (r1939)
   Tryptophan(s) [ext] + Na+(s) [ext] + Ornithine(c) [cyto] → Tryptophan(c) [cyto] + Na+(c) [cyto] + Ornithine(s) [ext]

580. Amino Acid-Polyamine-Organocation (APC) TCDB:2.A.3.8.15 (r2030)
   Ornithine(s) [ext] + Phenylalanine(c) [cyto] → Ornithine(c) [cyto] + Phenylalanine(s) [ext]

581. Y+LAT2 Utilized transport (r1944)
   Phenylalanine(s) [ext] + Na+(s) [ext] + Ornithine(c) [cyto] → Phenylalanine(c) [cyto] + Na+(c) [cyto] + Ornithine(s) [ext]

582. Amino Acid-Polyamine-Organocation (APC) TCDB:2.A.3.8.15 (r2031)
   Ornithine(s) [ext] + Tyrosine(c) [cyto] → Ornithine(c) [cyto] + Tyrosine(s) [ext]

583. Y+LAT2 Utilized transport (r1949)
   Tyrosine(s) [ext] + Na+(s) [ext] + Ornithine(c) [cyto] → Tyrosine(c) [cyto] + Na+(c) [cyto] + Ornithine(s) [ext]

584. Amino Acid-Polyamine-Organocation (APC) TCDB:2.A.3.8.15 (r2032)
   Ornithine(s) [ext] + Cysteine(c) [cyto] → Ornithine(c) [cyto] + Cysteine(s) [ext]

585. Y+LAT2 Utilized transport (r1954)
   Cysteine(s) [ext] + Na+(s) [ext] + Ornithine(c) [cyto] → Cysteine(c) [cyto] + Na+(c) [cyto] + Ornithine(s) [ext]

586. Amino Acid-Polyamine-Organocation (APC) TCDB:2.A.3.8.15 (r2034)
   Ornithine(s) [ext] + Proline(c) [cyto] → Ornithine(c) [cyto] + Proline(s) [ext]

587. Y+LAT2 Utilized transport (r1959)
   Leucine(s) [ext] + Na+(s) [ext] + Ornithine(c) [cyto] → Leucine(c) [cyto] + Na+(c) [cyto] + Ornithine(s) [ext]

588. Amino Acid-Polyamine-Organocation (APC) TCDB:2.A.3.8.15 (r2035)
   Ornithine(s) [ext] + Asparagine(c) [cyto] → Ornithine(c) [cyto] + Asparagine(s) [ext]

589. Y+LAT2 Utilized transport (r1964)
   Proline(s) [ext] + Na+(s) [ext] + Ornithine(c) [cyto] → Proline(c) [cyto] + Na+(c) [cyto] + Ornithine(s) [ext]

590. Amino Acid-Polyamine-Organocation (APC) TCDB:2.A.3.8.15 (r2036)
   Ornithine(s) [ext] + Valine(c) [cyto] → Ornithine(c) [cyto] + Valine(s) [ext]

591. Y+LAT2 Utilized transport (r1969)
   Asparagine(s) [ext] + Na+(s) [ext] + Ornithine(c) [cyto] → Asparagine(c) [cyto] + Na+(c) [cyto] + Ornithine(s) [ext]

592. Amino Acid-Polyamine-Organocation (APC) TCDB:2.A.3.8.15 (r2037)
   Ornithine(s) [ext] + Threonine(c) [cyto] → Ornithine(c) [cyto] + Threonine(s) [ext]

593. Y+LAT2 Utilized transport (r1974)
   Valine(s) [ext] + Na+(s) [ext] + Ornithine(c) [cyto] → Valine(c) [cyto] + Na+(c) [cyto] + Ornithine(s) [ext]

594. Amino Acid-Polyamine-Organocation (APC) TCDB:2.A.3.8.15 (r2038)
   Ornithine(s) [ext] + Homoserine(c) [cyto] → Ornithine(c) [cyto] + Homoserine(s) [ext]

595. Y+LAT2 Utilized transport (r1979)
   Threonine(s) [ext] + Na+(s) [ext] + Ornithine(c) [cyto] → Threonine(c) [cyto] + Na+(c) [cyto] + Ornithine(s) [ext]

596. Amino Acid-Polyamine-Organocation (APC) TCDB:2.A.3.8.15 (r2039)
   Ornithine(s) [ext] + Isoleucine(c) [cyto] → Ornithine(c) [cyto] + Isoleucine(s) [ext]

597. Y+LAT2 Utilized transport (r1984)
   Homoserine(s) [ext] + Na+(s) [ext] + Ornithine(c) [cyto] → Homoserine(c) [cyto] + Na+(c) [cyto] + Ornithine(s) [ext]

598. Amino Acid-Polyamine-Organocation (APC) TCDB:2.A.3.8.1 (r1625)
   Phenylalanine(s) [ext] + Homoserine(c) [cyto] ⇌ Phenylalanine(c) [cyto] + Homoserine(s) [ext]

599. r1620
   Phenylalanine(s) [ext] + Leucine(c) [cyto] ⇌ Phenylalanine(c) [cyto] + Leucine(s) [ext]

600. Amino Acid-Polyamine-Organocation (APC) TCDB:2.A.3.8.1 (r1621)
   Phenylalanine(s) [ext] + Proline(c) [cyto] ⇌ Phenylalanine(c) [cyto] + Proline(s) [ext]

601. r1623
   Phenylalanine(s) [ext] + Valine(c) [cyto] ⇌ Phenylalanine(c) [cyto] + Valine(s) [ext]

602. r1626
   Phenylalanine(s) [ext] + Isoleucine(c) [cyto] ⇌ Phenylalanine(c) [cyto] + Isoleucine(s) [ext]

603. Y+LAT2 Utilized transport (r1783)
   Tyrosine(s) [ext] + Phenylalanine(c) [cyto] + Na+(s) [ext] → Tyrosine(c) [cyto] + Phenylalanine(s) [ext] + Na+(c) [cyto]

604. Y+LAT2 Utilized transport (r1768)
   Phenylalanine(s) [ext] + Tyrosine(c) [cyto] + Na+(s) [ext] → Phenylalanine(c) [cyto] + Tyrosine(s) [ext] + Na+(c) [cyto]

605. Y+LAT2 Utilized transport (r1798)
   Cysteine(s) [ext] + Phenylalanine(c) [cyto] + Na+(s) [ext] → Cysteine(c) [cyto] + Phenylalanine(s) [ext] + Na+(c) [cyto]

606. Y+LAT2 Utilized transport (r1769)
   Phenylalanine(s) [ext] + Cysteine(c) [cyto] + Na+(s) [ext] → Phenylalanine(c) [cyto] + Cysteine(s) [ext] + Na+(c) [cyto]

607. Y+LAT2 Utilized transport (r1813)
   Leucine(s) [ext] + Phenylalanine(c) [cyto] + Na+(s) [ext] → Leucine(c) [cyto] + Phenylalanine(s) [ext] + Na+(c) [cyto]

608. Y+LAT2 Utilized transport (r1770)
   Phenylalanine(s) [ext] + Leucine(c) [cyto] + Na+(s) [ext] → Phenylalanine(c) [cyto] + Leucine(s) [ext] + Na+(c) [cyto]

609. Y+LAT2 Utilized transport (r1828)
   Proline(s) [ext] + Phenylalanine(c) [cyto] + Na+(s) [ext] → Proline(c) [cyto] + Phenylalanine(s) [ext] + Na+(c) [cyto]

610. Y+LAT2 Utilized transport (r1771)
   Phenylalanine(s) [ext] + Proline(c) [cyto] + Na+(s) [ext] → Phenylalanine(c) [cyto] + Proline(s) [ext] + Na+(c) [cyto]

611. Y+LAT2 Utilized transport (r1843)
   Asparagine(s) [ext] + Phenylalanine(c) [cyto] + Na+(s) [ext] → Asparagine(c) [cyto] + Phenylalanine(s) [ext] + Na+(c) [cyto]